One subsystem of Genome-scale metabolic model for hepatocytes, iHepatocytes2322 (RyanYip-Kat/scCompass), a genome-scale metabolic model of an organism or community that the file does not name: 10 reactions.

1. HMR_9725
   NADP+ [cytosol] + NADPH [nucleus] <=> NADP+ [nucleus] + NADPH [cytosol]

2. vitaminA
   11-cis-retinol [cytosol] + 18-hydroxy-all-trans-retinoate [cytosol] + 18-hydroxy-all-trans-retinoate [endoplasmic reticulum] + 4-hydroxyvitamin A1 [cytosol] + 4-hydroxyvitamin A1 [endoplasmic reticulum] + 4-OH-13-cis-retinal [cytosol] + 4-OH-13-cis-retinal [endoplasmic reticulum] + 4-OH-retinal [cytosol] + 4-OH-retinal [endoplasmic reticulum] + 4-oxo-13-cis-retinoate [endoplasmic reticulum] + 4-oxo-9-cis-retinal [cytosol] + 4-oxo-9-cis-retinal [endoplasmic reticulum] + 4-oxo-9-cis-retinoyl-beta-glucuronide [cytosol] + 4-oxo-9-cis-retinoyl-beta-glucuronide [endoplasmic reticulum] + 4-oxo-all-trans-retinoate [cytosol] + 4-oxo-all-trans-retinoate [endoplasmic reticulum] + 4-oxoretinol [cytosol] + 5,8-epoxy-13-cis-retinoate [cytosol] + 9-cis-retinol [cytosol] + N-retinylidene-N-retinylethanolamine [cytosol] => vitamin A derivatives [cytosol]

3. cofactors_vitamins
   [protein]-N6-(lipoyl)lysine [cytosol] + biotin [cytosol] + CoA [cytosol] + cobamide-coenzyme [mitochondrion] + cytochrome-C [mitochondrion] + FADH2 [cytosol] + L-carnitine [cytosol] + NADH [cytosol] + NADPH [cytosol] + riboflavin [cytosol] + tetrahydrobiopterin [cytosol] + THF [cytosol] + ubiquinol [mitochondrion] + 0.1 vitamin A derivatives [cytosol] + 0.1 vitamin D derivatives [cytosol] + 0.1 vitamin E derivatives [cytosol] => cofactors and vitamins [cytosol]

4. biomass_components
   alanine [cytosol] + arginine [cytosol] + asparagine [cytosol] + aspartate [cytosol] + cholesterol [cytosol] + cholesterol-ester pool [endoplasmic reticulum] + CL pool [cytosol] + cysteine [cytosol] + DNA [nucleus] + DNA-5-methylcytosine [nucleus] + glutamate [cytosol] + glutamine [cytosol] + glycine [cytosol] + histidine [cytosol] + isoleucine [cytosol] + leucine [cytosol] + lipid droplet [cytosol] + lysine [cytosol] + methionine [cytosol] + phenylalanine [cytosol] + phosphatidate-LD-TAG pool [cytosol] + PI pool [cytosol] + proline [cytosol] + RNA [cytosol] + serine [cytosol] + SM pool [cytosol] + threonine [cytosol] + tryptophan [cytosol] + tyrosine [cytosol] + valine [cytosol] + glycogen [cytosol] + cofactors and vitamins [cytosol] => biomass [compartment x]

5. vitaminD
   24-oxo-1alpha,23,25-trihydroxyvitamin D3 [cytosol] + 24-oxo-1alpha,23,25-trihydroxyvitamin D3 [mitochondrion] + 25-hydroxyvitamin D3-26,23-lactone [cytosol] + 25-hydroxyvitamin D3-26,23-lactone [mitochondrion] => vitamin D derivatives [cytosol]

6. vitaminE
   3-carboxy-alpha-chromanol + gamma-CEHC-glucuronide => vitamin E derivatives  (cytosol)

7. xenobiotics
   (1aalpha,2beta,3alpha,11calpha)-1a,2,3,11c-tetrahydro-6,11-dimethylbenzo[6,7]phenanthro[3,4-b]oxirene-2,3-diol [cytosol] + (1R)-hydroxy-(2R)-glutathionyl-1,2-dihydronaphthalene [cytosol] + (1S)-hydroxy-(2S)-glutathionyl-1,2-dihydronaphthalene [cytosol] + 1,2-dihydroxy-3,4-epoxy-1,2,3,4-tetrahydronaphthalene [cytosol] + 1,2-naphthoquinone [cytosol] + 1,4-naphthoquinone [cytosol] + 1-naphthylamine [cytosol] + 1-nitro-5,6-dihydroxy-dihydronaphthalene [cytosol] + 1-nitro-5-glutathionyl-6-hydroxy-5,6-dihydronaphthalene [cytosol] + 1-nitro-5-hydroxy-6-glutathionyl-5,6-dihydronaphthalene [cytosol] + 1-nitro-7-glutathionyl-8-hydroxy-7,8-dihydronaphthalene [cytosol] + 1-nitro-7-hydroxy-8-glutathionyl-7,8-dihydronaphthalene [cytosol] + 2,2-dichloro-1,1-ethanediol [cytosol] + 2,3-dihydro-2-S-glutathionyl-3-hydroxy bromobenzene [cytosol] + 2-bromophenol [cytosol] + 3,4-dihydro-3-hydroxy-4-S-glutathionyl bromobenzene [cytosol] + 3-succinoylpyridine [cytosol] + 4-(methylnitrosamino)-1-(1-oxido-3-pyridinyl)-1-butanone [cytosol] + 4-(methylnitrosamino)-1-(3-pyridyl)-1-butanol glucuronide [cytosol] + 4-(methylnitrosamino)-1-(3-pyridyl-N-oxide)-1-butanol [cytosol] + 4,5-dihydro-4-hydroxy-5-S-glutathionyl-benzo[a]pyrene [cytosol] + 4-bromo-3,5-cyclohexadiene-1,2-dione [cytosol] + 6-[2,3-dihydroxy-1-(hydroxymethyl)propyl]-1,2-dihydro-7-hydroxy-9-methoxy-cyclopenta[c][1]benzopyran-3,4-dione [cytosol] + 7,8-dihydro-7-hydroxy-8-S-glutathionyl-benzo[a]pyrene [cytosol] + 7-hydroxymethyl-12-methylbenz[a]anthracene sulfate [cytosol] + 9-hydroxybenzo[a]pyrene-4,5-oxide [cytosol] + aflatoxin B1-endo-8,9-epoxide [cytosol] + aflatoxin B1-exo-8,9-epoxide-GSH [cytosol] + aflatoxin M1-8,9-epoxide [cytosol] + aflatoxin Q1 [cytosol] + benzo[a]pyrene-7,8-dihydrodiol-9,10-oxide [cytosol] + dichloroacetate [cytosol] + gamma-hydroxy-3-pyridinebutanoate [cytosol] + 2 hydrobromic acid [cytosol] + hydrochloride [cytosol] + nitrogen [cytosol] + NNAL-N-glucuronide [cytosol] + N-nitrosomethanamine [cytosol] + S-(1,2-dichlorovinyl)glutathione [cytosol] + S-(2,2-dichloro-1-hydroxy)ethyl glutathione [cytosol] + S-(2-hydroxyethyl)glutathione [cytosol] + trans-5,6-dihydro-5,6-dihydroxy-7,12-dimethylbenz[a]anthracene [cytosol] + trichloroethanol glucuronide [cytosol] => xenobiotics [compartment x]

8. arachidonates
   (11R)-HPETE [cytosol] + (13E)-11alpha-hydroxy-9,15-dioxoprost-13-enoate [cytosol] + (13E)-tetranor-16-carboxy-LTE4 [compartment p] + (18R)-hydroxy-(5Z,8Z,11Z,14Z,16E)-eicosapentaenoic acid [cytosol] + 10,11-dihydro-12R-hydroxy-LTC4 [cytosol] + 10,11-dihydro-12R-hydroxy-LTC4 [mitochondrion] + 10,11-dihydro-12R-hydroxy-LTC4 [compartment p] + 10-HETE [cytosol] + 10-HETE [endoplasmic reticulum] + 10-hydroxy-octadec-(12Z)-enoate-9-beta-D-glucuronide [cytosol] + 10-hydroxy-octadec-(12Z)-enoate-9-beta-D-glucuronide [endoplasmic reticulum] + 11,12,15-THETA [cytosol] + 11,12-DHET [cytosol] + 11,12-dihydroxy-(5E,7E,9E,14Z)-eicosatetraenoate [cytosol] + 11,14,15-THETA [cytosol] + 11,15-cyclo-8,12,14-trihydroxy-(5Z,9E)-eicosadienoic acid [cytosol] + 11beta-hydroxyandrost-4-ene-3,17-dione [cytosol] + 11beta-hydroxyandrost-4-ene-3,17-dione [mitochondrion] + 11beta-hydroxyandrost-4-ene-3,17-dione [endoplasmic reticulum] + 11-HETE [cytosol] + 11-HpODE [cytosol] + 11-trans-LTE4 [cytosol] + 12,20-diHETE [cytosol] + 12,20-diHETE [endoplasmic reticulum] + 12,20-dioxo-LTB4 [cytosol] + 12-epi-LTB4 [cytosol] + 12-hetre [cytosol] + 12-hydroperoxyeicosatetraenoate-glyceryl-ester [cytosol] + 12-hydroxy-13-O-D-glucuronoside-octadec-(9Z)-enoate [cytosol] + 12-hydroxy-13-O-D-glucuronoside-octadec-(9Z)-enoate [endoplasmic reticulum] + 12-hydroxy-arachidonate [endoplasmic reticulum] + 12-O-D-glucuronoside-13-hydroxyoctadec-(9Z)-enoate [cytosol] + 12-O-D-glucuronoside-13-hydroxyoctadec-(9Z)-enoate [endoplasmic reticulum] + 12-oxo-10,11-dihydro-20-COOH-LTB4 [cytosol] + 12-oxo-10,11-dihydro-20-COOH-LTB4 [endoplasmic reticulum] + 12-oxo-c-LTB3 [endoplasmic reticulum] + 12-oxoETE [cytosol] + 13(S)-HODE [cytosol] + 13,14-dihydro-15-keto-PGD2 [cytosol] + 13,14-dihydro-lipoxin A4 [cytosol] + 13-cis-retinoyl-beta-D-glucuronide [endoplasmic reticulum] + 13-HETE [cytosol] + 14,15-DHET [cytosol] + 14,15-EET [endoplasmic reticulum] + 15(S)-HEPE [cytosol] + 15(S)-HETrE [cytosol] + 15-deoxy-delta-12,14-PGD2 [cytosol] + 15-deoxy-delta-12,14-PGJ2 [cytosol] + 15-deoxy-PGD2 [cytosol] + 15-epi-lipoxin A4 [cytosol] + 15-epi-lipoxin A4 [compartment p] + 15-epi-lipoxin A4 [endoplasmic reticulum] + 15-epi-lipoxin A5 [cytosol] + 15-epi-lipoxin A5 [compartment p] + 15-epi-lipoxin A5 [endoplasmic reticulum] + 15-epi-lipoxin B4 [cytosol] + 15-epi-lipoxin B4 [compartment p] + 15-epi-lipoxin B4 [endoplasmic reticulum] + 15-epi-lipoxin B5 [cytosol] + 15-epi-lipoxin B5 [compartment p] + 15-epi-lipoxin B5 [endoplasmic reticulum] + 15-keto-prostaglandin F2alpha [cytosol] + 15-oxo-prostaglandin E2-glyceryl ester [cytosol] + 16(R)-HETE [cytosol] + 16,18-oxo-18-CoA-dinor-LTE4 [compartment p] + 17-HETE [cytosol] + 18-COOH-LTB4 [mitochondrion] + 18-COOH-LTE4 [compartment p] + 18-HETE [cytosol] + 19(S)-HETE [cytosol] + 20-hydroxy-5S-HETE [cytosol] + 20-hydroxy-LTB5 [cytosol] + 20-hydroxy-LTB5 [endoplasmic reticulum] + 20-OH-hepoxilin A3 [cytosol] + 20-OH-hepoxilin A3 [endoplasmic reticulum] + 20-trihydroxy-LTB4 [cytosol] + 3(S),10(R)-OH-octadeca-6-trans-4,12-cis-trienoate [mitochondrion] + 3(S),10(R)-OH-octadeca-6-trans-4,12-cis-trienoate [compartment p] + 5(S),6(S)-epoxy-15(R)-HEPE [nucleus] + 5(S)-HEPE [compartment p] + 5(S)-HpEPE [nucleus] + 5,12,18R-TriHEPE [cytosol] + 5,12,20-TriHETE [cytosol] + 5,12-dihydroxy-(6E)-LTB5 [cytosol] + 5,15-DiHETE [cytosol] + 5,6-DHET [cytosol] + 5,6-EET [endoplasmic reticulum] + 5,6-epoxy-(8Z)-tetradecenoic acid [cytosol] + 5-oxo-12(R)-hydroxy-eicosa-(8E,10E,14Z)-trienoyl-CoA [cytosol] + 5-oxo-12(R)-hydroxy-eicosa-(8E,10E,14Z)-trienoyl-CoA [endoplasmic reticulum] + 5-oxo-12(S)-hydroxy-eicosa-(8E,10E,14Z)-trienoyl-CoA [cytosol] + 5-oxo-12(S)-hydroxy-eicosa-(8E,10E,14Z)-trienoyl-CoA [endoplasmic reticulum] + 6,7-dihydro-12-epi-LTB4 [cytosol] + 6,7-dihydro-12-epi-LTB4 [mitochondrion] + 6,7-dihydro-12-epi-LTB4 [compartment p] + 6,7-dihydro-LTB4 [cytosol] + 6,7-dihydro-LTB4 [mitochondrion] + 6,7-dihydro-LTB4 [compartment p] + 6,7-dihydro-LTB4 [endoplasmic reticulum] + 6-oxo-prostaglandin E1 [cytosol] + 6-oxo-prostaglandin F1alpha [endoplasmic reticulum] + 6-trans-12-epi-LTB4 [cytosol] + 6-trans-12-epi-LTB4 [mitochondrion] + 6-trans-12-epi-LTB4 [compartment p] + 6-trans-LTB4 [cytosol] + 6-trans-LTB4 [mitochondrion] + 6-trans-LTB4 [compartment p] + 7-HETE [cytosol] + 8(S)-HETE [cytosol] + 8,9-DHET [cytosol] + 8,9-EET [endoplasmic reticulum] + 8,9-epoxy-(5Z)-tetradecenoic acid [cytosol] + 8-HETE [cytosol] + 9-HETE [cytosol] + hepoxilin A3-c [cytosol] + hepoxilin A3-c [compartment p] + leukotriene D5 [cytosol] + lipoxin A4 [nucleus] + lipoxin A4 [compartment p] + lipoxin A4 [endoplasmic reticulum] + lipoxin B4 [compartment p] + lipoxin B4 [endoplasmic reticulum] + N-acetyl-LTE4 [cytosol] + N-acetyl-LTE4 [nucleus] + omega-carboxy-trinor-LTB4 [mitochondrion] + omega-carboxy-trinor-LTB4 [compartment p] + prostaglandin E2 [endoplasmic reticulum] + prostaglandin E3 [nucleus] + prostaglandin H1 [endoplasmic reticulum] + prostaglandin J2 [endoplasmic reticulum] + prostaglandin-PGB2-glyceryl ester [cytosol] + prostaglandin-PGE2-1-glyceryl ester [cytosol] + prostaglandin-PGE2-3-glyceryl ester [cytosol] + S-(11-hydroxy-9-deoxy-delta12-PGD2)-glutathione [cytosol] + S-(11-OH-9-deoxy-delta9,12-PGD2)-glutathione [cytosol] + S-(PGA1)-glutathione [cytosol] + S-(PGA2)-glutathione [cytosol] + S-(PGJ2)-glutathione [cytosol] + trioxilin A3 [cytosol] + trioxilin A3 [compartment p] + trioxilin A3 [endoplasmic reticulum] + trioxilin B3 [cytosol] => arachidonate derivatives [compartment x]

9. steroids
   16alpha-hydroxyestrone [cytosol] + 16alpha-hydroxyestrone [endoplasmic reticulum] + 19-hydroxytestosterone [endoplasmic reticulum] + 21-hydroxyallopregnanolone [cytosol] + 27alpha-hydroxy-7-dehydrocholesterol [cytosol] + 2-hydroxy-17beta-estradiol-1-S-glutathione [cytosol] + 2-hydroxy-17beta-estradiol-1-S-glutathione [mitochondrion] + 2-hydroxy-17beta-estradiol-1-S-glutathione [compartment p] + 2-hydroxy-17beta-estradiol-1-S-glutathione [endoplasmic reticulum] + 2-hydroxy-17beta-estradiol-4-S-glutathione [cytosol] + 2-hydroxy-17beta-estradiol-4-S-glutathione [mitochondrion] + 2-hydroxy-17beta-estradiol-4-S-glutathione [compartment p] + 2-hydroxy-17beta-estradiol-4-S-glutathione [endoplasmic reticulum] + 2-hydroxy-3-methoxy-17beta-estradiol [cytosol] + 2-hydroxy-3-methoxyestrone [cytosol] + 2-hydroxyestradiol-17beta [compartment l] + 2-hydroxyestradiol-17beta [endoplasmic reticulum] + 2-hydroxyestrone-1-S-glutathione [cytosol] + 2-hydroxyestrone-1-S-glutathione [mitochondrion] + 2-hydroxyestrone-1-S-glutathione [compartment p] + 2-hydroxyestrone-1-S-glutathione [endoplasmic reticulum] + 2-hydroxyestrone-4-S-glutathione [cytosol] + 2-hydroxyestrone-4-S-glutathione [mitochondrion] + 2-hydroxyestrone-4-S-glutathione [compartment p] + 2-hydroxyestrone-4-S-glutathione [endoplasmic reticulum] + 2-methoxyestradiol-17beta [cytosol] + 2-methoxyestrone [cytosol] + 2-methoxyestrone [endoplasmic reticulum] + 3alpha,7alpha,12alpha,25-tetrahydroxy-5beta-cholestane-24-one [endoplasmic reticulum] + 3alpha-hydroxy-5alpha-pregnan-20-one [cytosol] + 3-monoiodo-L-thyronine [endoplasmic reticulum] + 3-O-methyldopa [cytosol] + 4-(2-amino-3-hydroxyphenyl)-4-oxobutanoic acid-O-glucoside [cytosol] + 4-(methylnitrosamino)-1-(1-oxido-3-pyridinyl)-1-butanone [cytosol] + 4,6,7-trihydroxy-1,2,3,4-tetrahydroisoquinoline [cytosol] + 4,6-dihydroxyquinoline [cytosol] + 4,8-dihydroxyquinoline [cytosol] + 4-hydroxy-17beta-estradiol-2-S-glutathione [cytosol] + 4-hydroxy-17beta-estradiol-2-S-glutathione [mitochondrion] + 4-hydroxy-17beta-estradiol-2-S-glutathione [compartment p] + 4-hydroxy-17beta-estradiol-2-S-glutathione [endoplasmic reticulum] + 4-hydroxy-2-nonenal [cytosol] + 4-hydroxyestrone-2-S-glutathione [cytosol] + 4-hydroxyestrone-2-S-glutathione [mitochondrion] + 4-hydroxyestrone-2-S-glutathione [compartment p] + 4-hydroxyestrone-2-S-glutathione [endoplasmic reticulum] + 4-methoxy-17beta-estradiol [cytosol] + 4-methoxyestrone [cytosol] + estrone-2,3-semiquinone [endoplasmic reticulum] + estrone-3,4-semiquinone [endoplasmic reticulum] + methaneselenol [cytosol] => steroids [compartment x]

10. others
   1,2-dehydrosalsolinol [cytosol] + 1,2-D-glucosyl-5-D-(galactosyloxy)-L-lysine-procollagen [cytosol] + 1-alkenyl-2-acylglycerol [cytosol] + 1D-myo-inositol-3,4,5,6-tetrakisphosphate [cytosol] + 1-lysolecithin pool [cytosol] + 1-pyrroline-2-carboxylate [cytosol] + 2-trans,6-trans-farnesal [cytosol] + 3-(methylthio)propionic acid [cytosol] + 3,3,5-triiodo-L-thyronine-beta-D-glucuronoside [cytosol] + 3,3,5-triiodo-L-thyronine-beta-D-glucuronoside [endoplasmic reticulum] + 3,4-dihydroxymandelate [cytosol] + 3,5,3,5-tetraiodo-L-thyronine-beta-D-glucuronoside [cytosol] + 3,5,3,5-tetraiodo-L-thyronine-beta-D-glucuronoside [endoplasmic reticulum] + 3,5-dihydroxy-3,4-dihydro-1,4-benzothiazine [cytosol] + 4-acetamidobutanoate [cytosol] + 5,6-indolequinone-2-carboxylate [cytosol] + 5,9,11-trihydroxyprosta-(6E,14Z)-dien-1-oate [cytosol] + 5,9-cyclo-6,8,12-trihydroxy-(10E,14Z)-eicosadienoic acid [cytosol] + 5-amino-2-oxopentanoic acid [compartment p] + 5-guanidino-2-oxopentanoate [compartment p] + 5-methoxyindoleacetate [cytosol] + 5-S-glutathionyl-aminochrome reduced [cytosol] + 6-pyruvoyltetrahydropterin [nucleus] + 7alpha,25-dihydroxy-4-cholesten-3-one [endoplasmic reticulum] + 7alpha-hydroxy-3-oxo-4-cholestenoic acid [mitochondrion] + 9,11,15-trihydroxyprosta-(5Z,13E)-dien-1-oate [cytosol] + acetamidopropanal [cytosol] + acetamidopropanal [compartment p] + adenylated molybdopterin [cytosol] + azelaic acid [cytosol] + dTDP-6-deoxy-L-mannose [cytosol] + GQ1c [cytosol] + imidazole-4-acetate [cytosol] + imidazole-4-acetate [mitochondrion] + methyl-indole-3-acetate [cytosol] + mitoACP [mitochondrion] + N,N-dimethylindoliumolate [cytosol] + N-acetyl-5-methoxykynuramine [cytosol] + nitryl-chloride [cytosol] + PAP [compartment l] + peptide sans lysine [endoplasmic reticulum] + peroxynitrite [cytosol] + phytosphingosine [cytosol] + S-[2-carboxy-1-(1H-imidazol-4-yl)ethyl]-3-thiolactate [cytosol] + selenohomocysteine [cytosol] + selenomethionine-se-oxide [cytosol] + spermidine dialdehyde [cytosol] + spermidine dialdehyde [compartment p] + spermidine dialdehyde [compartment s] + spermine dialdehyde [cytosol] + spermine dialdehyde [compartment p] + taurodeoxycholate [cytosol] + taurodeoxycholate [compartment p] + UDP-xylose [Golgi apparatus] + ureidoglycolate [cytosol] => others [compartment x]

Subsystem: Artificial reactions